A KEGG organism pathway
Organism: Burkholderia pseudomallei MSHR146 (Prokaryotes > Bacteria > Betaproteobacteria > Burkholderia)
The steps and any description are KEGG's general ones. This genome's genes are matched to them by orthology.

Reaction sequence 1 (genes listed for only part of it):
Step 1: D-Glyceraldehyde 3-phosphate + Pyruvate <=> 1-Deoxy-D-xylulose 5-phosphate. Pyruvate + D-Glyceraldehyde 3-phosphate <=> 1-Deoxy-D-xylulose 5-phosphate + CO2 (R05636, EC 2.2.1.7). Catalysed by 1-deoxy-D-xylulose-5-phosphate synthase: dxs (BBN_5221).
Step 2: 1-Deoxy-D-xylulose 5-phosphate => 2-C-Methyl-D-erythritol 4-phosphate. 2-C-Methyl-D-erythritol 4-phosphate + NADP+ <=> 1-Deoxy-D-xylulose 5-phosphate + NADPH + H+ (R05688, EC 1.1.1.267). Catalysed by 1-deoxy-D-xylulose-5-phosphate reductoisomerase: dxr (BBN_1309).
Step 3: 2-C-Methyl-D-erythritol 4-phosphate => 4-(Cytidine 5'-diphospho)-2-C-methyl-D-erythritol. 2-C-Methyl-D-erythritol 4-phosphate + CTP <=> 4-(Cytidine 5'-diphospho)-2-C-methyl-D-erythritol + Diphosphate (R05633, EC 2.7.7.60). Catalysed by 2-C-methyl-D-erythritol 4-phosphate cytidylyltransferase: ispD (BBN_1366).
Step 4: 4-(Cytidine 5'-diphospho)-2-C-methyl-D-erythritol => 2-Phospho-4-(cytidine 5'-diphospho)-2-C-methyl-D-erythritol. 4-(Cytidine 5'-diphospho)-2-C-methyl-D-erythritol + ATP <=> 2-Phospho-4-(cytidine 5'-diphospho)-2-C-methyl-D-erythritol + ADP (R05634, EC 2.7.1.148). Catalysed by 4-diphosphocytidyl-2-C-methyl-D-erythritol kinase: ispE (BBN_3005).
Step 5: 2-Phospho-4-(cytidine 5'-diphospho)-2-C-methyl-D-erythritol => 2-C-Methyl-D-erythritol 2,4-cyclodiphosphate. 2-Phospho-4-(cytidine 5'-diphospho)-2-C-methyl-D-erythritol <=> 2-C-Methyl-D-erythritol 2,4-cyclodiphosphate + CMP (R05637, EC 4.6.1.12). Catalysed by 2-C-methyl-D-erythritol 2,4-cyclodiphosphate synthase: ispF (BBN_1367).
Step 6: 2-C-Methyl-D-erythritol 2,4-cyclodiphosphate => 1-Hydroxy-2-methyl-2-butenyl 4-diphosphate. 2-C-Methyl-D-erythritol 2,4-cyclodiphosphate + 2 Reduced ferredoxin <=> 1-Hydroxy-2-methyl-2-butenyl 4-diphosphate + H2O + 2 Oxidized ferredoxin (R08689, EC 1.17.7.1). Catalysed by (E)-4-hydroxy-3-methylbut-2-enyl-diphosphate synthase: ispG (BBN_1507). Alternatively: 1-Hydroxy-2-methyl-2-butenyl 4-diphosphate + H2O + Oxidized flavodoxin <=> 2-C-Methyl-D-erythritol 2,4-cyclodiphosphate + Reduced flavodoxin (R10859, EC 1.17.7.3). Catalysed by (E)-4-hydroxy-3-methylbut-2-enyl-diphosphate synthase: ispG.
Step 7: 1-Hydroxy-2-methyl-2-butenyl 4-diphosphate => Isopentenyl diphosphate. 1-Hydroxy-2-methyl-2-butenyl 4-diphosphate + 2 Reduced ferredoxin + 2 H+ <=> Isopentenyl diphosphate + 2 Oxidized ferredoxin + H2O (R05884, EC 1.17.7.4). Catalysed by 4-hydroxy-3-methylbut-2-en-1-yl diphosphate reductase: ispH (BBN_2650), ispH (BBN_5655).
Step 8: Isopentenyl diphosphate <=> Dimethylallyl diphosphate. Reaction R01123. No gene is listed for this step.

Reaction sequence 2 (genes listed for only part of it):
Step 1: Dimethylallyl diphosphate + Isopentenyl diphosphate => Geranyl diphosphate. Dimethylallyl diphosphate + Isopentenyl diphosphate <=> Diphosphate + Geranyl diphosphate (R01658, EC 2.5.1.1). Catalysed by farnesyl diphosphate synthase: BBN_5222.
Step 2: Geranyl diphosphate + Isopentenyl diphosphate => trans,trans-Farnesyl diphosphate. Geranyl diphosphate + Isopentenyl diphosphate <=> Diphosphate + trans,trans-Farnesyl diphosphate (R02003, EC 2.5.1.10). Catalysed by farnesyl diphosphate synthase: BBN_5222.
Step 3: trans,trans-Farnesyl diphosphate + Isopentenyl diphosphate => Geranylgeranyl diphosphate. Reaction R02061. No gene is listed for this step.

Further reactions:
* Acetyl-CoA <=> Acetoacetyl-CoA. 2 Acetyl-CoA <=> CoA + Acetoacetyl-CoA (R00238, EC 2.3.1.9). Catalysed by acetyl-CoA C-acetyltransferase: BBN_1530, BBN_1535, BBN_1419, BBN_3463, BBN_3161.
* trans-Anhydromevalonate 5-phosphate => Isopentenyl phosphate. trans-Anhydromevalonate 5-phosphate <=> Isopentenyl phosphate + CO2 (R12895, EC 4.1.1.126). Catalysed by flavin prenyltransferase: BBN_342.
* 1-Hydroxy-2-methyl-2-butenyl 4-diphosphate => Dimethylallyl diphosphate. Dimethylallyl diphosphate + 2 Oxidized ferredoxin + H2O <=> 1-Hydroxy-2-methyl-2-butenyl 4-diphosphate + 2 Reduced ferredoxin + 2 H+ (R08210, EC 1.17.7.4). Catalysed by 4-hydroxy-3-methylbut-2-en-1-yl diphosphate reductase: ispH.
* trans,trans-Farnesyl diphosphate => di-trans,poly-cis-Undecaprenyl diphosphate. trans,trans-Farnesyl diphosphate + 8 Isopentenyl diphosphate <=> di-trans,poly-cis-Undecaprenyl diphosphate + 8 Diphosphate (R06447, EC 2.5.1.31). Catalysed by undecaprenyl diphosphate synthase: uppS (BBN_1307).
* trans,trans-Farnesyl diphosphate => all-trans-Octaprenyl diphosphate. trans,trans-Farnesyl diphosphate + 5 Isopentenyl diphosphate <=> all-trans-Octaprenyl diphosphate + 5 Diphosphate (R09248, EC 2.5.1.90). Catalysed by octaprenyl-diphosphate synthase: BBN_426.
* S-Farnesyl protein => Protein C-terminal S-farnesyl-L-cysteine. S-Farnesyl protein + H2O <=> Protein C-terminal S-farnesyl-L-cysteine + Peptide (R09845, EC 3.4.24.84). Catalysed by STE24 endopeptidase: BBN_948.

Name of this pathway: Terpenoid backbone biosynthesis - Burkholderia pseudomallei MSHR146
KEGG pathway bpsu00900
Class: Metabolism > Metabolism of terpenoids and polyketides
